L-isoleucine degradation II in Nostoc punctiforme
Subsystem of Nostoc-punctiforme (paromita98/RECONSTRUCTION-OF-GENOME-SCALE-METABOLIC-MODEL), a genome-scale metabolic model of Nostoc punctiforme. It holds 21 reactions and 3 genes.

1. Ethanol:NAD+ oxidoreductase (rxn00543_c0), EC 1.1.1.1
   NAD + Ethanol ⇌ H+ + NADH + Acetaldehyde  (cytosol)
   Genes: NC_010628_1_7714506_7713340
   KEGG R00754; MetaNetX MNXR95725

2. Glycerol:NAD+ oxidoreductase (rxn00763_c0), EC 1.1.1.1
   NAD + Glycerol ⇌ H+ + NADH + D-Glyceraldehyde  (cytosol)
   Genes: NC_010628_1_2990710_2989949 or NC_010628_1_7714506_7713340
   KEGG R01036; MetaNetX MNXR95709

3. L-Leucine:2-oxoglutarate aminotransferase (rxn00806_c0), EC 2.6.1.42
   2-Oxoglutarate + L-Leucine ⇌ L-Glutamate + 4MOP  (cytosol)
   KEGG R01090; MetaNetX MNXR96229

4. L-Valine:2-oxoglutarate aminotransferase (rxn00903_c0), EC 2.6.1.42
   2-Oxoglutarate + L-Valine ⇌ L-Glutamate + 3-Methyl-2-oxobutanoate  (cytosol)
   KEGG R01214; MetaNetX MNXR96230

5. L-Isoleucine:2-oxoglutarate aminotransferase (rxn01575_c0), EC 2.6.1.42
   2-Oxoglutarate + L-Isoleucine ⇌ L-Glutamate + 3MOP  (cytosol)
   KEGG R02199; MetaNetX MNXR96228

6. (3S)-3-Methyl-2-oxopentanoate carboxy-lyase (rxn02748_c0), EC 4.1.1.72
   H+ + 3MOP → CO2 + 2-Methylbutanal  (cytosol)
   Genes: NC_010628_1_2590897_2592552
   KEGG R03894; MetaNetX MNXR94925

7. Retinol:NAD+ oxidoreductase (rxn01530_c0), EC 1.1.1.1
   NAD + Retinol ⇌ H+ + NADH + Retinal  (cytosol)
   Genes: NC_010628_1_7714506_7713340
   KEGG R02124; MetaNetX MNXR103439

8. Propane-1,3-diol:NAD+ 1-oxidoreductase (rxn01710_c0), EC 1.1.1.1
   H+ + NADH + Propanal ⇌ NAD + Optal  (cytosol)
   Genes: NC_010628_1_7714506_7713340
   KEGG R02377; MetaNetX MNXR95727

9. Phenylethylalcohol:NAD+ oxidoreductase (rxn01902_c0), EC 1.1.1.1
   NAD + 2-phenylethanol ⇌ H+ + NADH + alpha-Tolualdehyde  (cytosol)
   Genes: NC_010628_1_7714506_7713340
   KEGG R02611; MetaNetX MNXR95722

10. 4-Hydroxyphenylethanol:NAD+ oxidoreductase (rxn02996_c0), EC 1.1.1.1
   NAD + Tyrosol ⇌ H+ + NADH + 4-Hydroxyphenylacetaldehyde  (cytosol)
   Genes: NC_010628_1_7714506_7713340
   KEGG R04304; MetaNetX MNXR108795

11. rxn03282 (rxn03282_c0), EC 1.1.1.1
   NAD + 5beta-Cholestane-3alpha,7alpha,26-triol ⇌ H+ + NADH + 3alpha,7alpha-Dihydroxy-5beta-cholestan-26-al  (cytosol)
   Genes: NC_010628_1_7714506_7713340
   KEGG R04805; MetaNetX MNXR109129

12. 3,4-Dihydroxyphenylethyleneglycol:NAD+ oxidoreductase (rxn03333_c0), EC 1.1.1.1
   NAD + 3,4-Dihydroxyphenylethyleneglycol ⇌ H+ + NADH + 3,4-Dihydroxymandelaldehyde  (cytosol)
   Genes: NC_010628_1_7714506_7713340
   KEGG R04880; MetaNetX MNXR94833

13. 3-Methylbutanol:NAD(P) oxidoreductase (rxn03955_c0), EC 1.1.1.1
   NAD + Isoamyl alcohol ⇌ H+ + NADH + 3-Methylbutanal  (cytosol)
   Genes: NC_010628_1_7714506_7713340
   MetaNetX MNXR95720

14. 1-hydroxymethylnaphthalene:NAD+ oxidoreductase (rxn04726_c0), EC 1.1.1.1
   NAD + 1-Naphthalenemethanol ⇌ H+ + NADH + 1-Naphthaldehyde  (cytosol)
   Genes: NC_010628_1_7714506_7713340
   KEGG R06917; MetaNetX MNXR110642

15. (2-naphthyl)methanol:NAD+ oxidoreductase (rxn04736_c0), EC 1.1.1.1
   NAD + (2-Naphthyl)methanol ⇌ H+ + NADH + 2-Naphthaldehyde  (cytosol)
   Genes: NC_010628_1_7714506_7713340
   KEGG R06927; MetaNetX MNXR110652

16. Trichloroethanol:NAD+ oxidoreductase (rxn04908_c0), EC 1.1.1.1
   H+ + NADH + Chloral hydrate → H2O + NAD + Trichloroethanol  (cytosol)
   Genes: NC_010628_1_7714506_7713340
   KEGG R07105; MetaNetX MNXR110813

17. alcophosphamide:NAD+ oxidoreductase (rxn11809_c0), EC 1.1.1.1
   H+ + NADH + Aldophosphamide ⇌ NAD + Alcophosphamide  (cytosol)
   Genes: NC_010628_1_7714506_7713340
   KEGG R08281; MetaNetX MNXR111836

18. 2-phenyl-1,3-propanediol monocarbamate:NAD+ oxidoreductase (rxn11834_c0), EC 1.1.1.1
   NAD + 2-Phenyl-1,3-propanediol monocarbamate ⇌ H+ + NADH + 3-Carbamoyl-2-phenylpropionaldehyde  (cytosol)
   Genes: NC_010628_1_7714506_7713340
   KEGG R08306; MetaNetX MNXR111858

19. 4-hydroxy-5-phenyltetrahydro-1,3-oxazin-2-one:NAD+ oxidoreductase (rxn11838_c0), EC 1.1.1.1
   NAD + 4-Hydroxy-5-phenyltetrahydro-1,3-oxazin-2-one ⇌ H+ + NADH + 5-Phenyl-1,3-oxazinane-2,4-dione  (cytosol)
   Genes: NC_010628_1_7714506_7713340
   KEGG R08310; MetaNetX MNXR111862

20. trans-3-Chloro-2-propene-1-ol:NAD+ oxidoreductase (rxn14054_c0), EC 1.1.1.1
   NAD + trans-3-Chloro-2-propene-1-ol ⇌ H+ + NADH + 3-Chloroallyl aldehyde  (cytosol)
   Genes: NC_010628_1_7714506_7713340
   KEGG R05233; MetaNetX MNXR109409

21. cis-3-Chloro-2-propene-1-ol:NAD+ oxidoreductase (rxn14089_c0), EC 1.1.1.1
   NAD + cis-3-Chloro-2-propene-1-ol ⇌ H+ + NADH + cis-3-Chloroallyl aldehyde  (cytosol)
   Genes: NC_010628_1_7714506_7713340
   KEGG R05234; MetaNetX MNXR109410

Genes: NC_010628_1_7714506_7713340, NC_010628_1_2990710_2989949, NC_010628_1_2590897_2592552